One subsystem of SRR9222348.asm1 (Gibbons-Lab/2021_microbiome_course_data), a genome-scale metabolic model of an organism or community that the file does not name: 7 reactions and 7 genes.
The model file names no subsystems; reactions are grouped by the subsystem or pathway that their identifiers have in BiGG, VMH, KEGG or MetaCyc, so a group may be only a fragment of its pathway.

1. Adenylate kinase (d form)
   DAMP + DATP ⇌ 2 DADP  (cytosol)
   Genes: k141_237_10
   MetaNetX MNXR95454

2. ADPglucose diphosphatase, EC 3.6.1.13, 3.6.1.21, 3.6.1.9
   ADPglucose + H2O → AMP + D-Glucose 1-phosphate + 2 H+  (cytosol)
   Genes: k141_187_64
   KEGG R00951; MetaNetX MNXR95478

3. 3'-Phospho-5'-adenylyl sulfate 3'-phosphohydrolase, EC 3.1.3.7
   H2O + 3'-Phosphoadenylyl sulfate → Adenosine 5'-phosphosulfate + Phosphate  (cytosol)
   Genes: k141_333_178
   KEGG R00508; MetaNetX MNXR96322

4. Adenylate kinase
   CMP + CTP ⇌ 2 CDP  (cytosol)
   Genes: k141_237_10
   MetaNetX MNXR96876

5. Adenylate kinase
   CTP + DCMP ⇌ CDP + DCDP  (cytosol)
   Genes: k141_237_10
   MetaNetX MNXR97054

6. Nucleoside-diphosphatase (dUDP), EC 3.6.1.23
   DUDP + H2O → DUMP + H+ + Phosphate  (cytosol)
   Genes: k141_119_2
   MetaNetX MNXR101932

7. Sulfate adenylyltransferase, EC 2.7.7.4
   ATP + H+ + Sulfate → Adenosine 5'-phosphosulfate + Diphosphate  (cytosol)
   Genes: k141_333_175 or (k141_333_173 and k141_333_174)
   Rhea 18133, 18134; KEGG R00529; MetaNetX MNXR104240

Subsystem: Nucleotides